One subsystem of SRR9220374.asm1 (Gibbons-Lab/2021_microbiome_course_data), a genome-scale metabolic model of an organism or community that the file does not name: 26 reactions and 34 genes.
The model file names no subsystems; reactions are grouped by the subsystem or pathway that their identifiers have in BiGG, VMH, KEGG or MetaCyc, so a group may be only a fragment of its pathway.

1. 4-(2-Aminoethyl)-1,2-benzenediol:oxygen oxidoreductase(deaminating)(flavin-containing), EC 1.4.3.21, 1.4.3.4, 1.4.9.2, 1.4.99.4
   Dopamine + H2O + O2 → 3,4-Dihydroxyphenylacetaldehyde + Hydrogen peroxide + Ammonium  (periplasm)

2. Allantoinase, EC 3.5.2.5
   Allantoin + H2O → Allantoate + H+  (cytosol)
   Genes: k141_22_10 or k141_78_57

3. Allantoate amidinohydrolase
   Allantoate + H2O + 2 H+ → CO2 + Ammonium + S-ureidoglycine  (cytosol)
   Genes: k141_22_14

4. Ureidoglycine aminohydrolase
   H2O + S-ureidoglycine → Ammonium + (-)-Ureidoglycolate  (cytosol)
   Genes: k141_22_13

5. Ureidoglycolate hydrolase, EC 3.5.1.116, 3.5.3.19
   H2O + 2 H+ + (-)-Ureidoglycolate → CO2 + Glyoxylate + 2 Ammonium  (cytosol)
   Genes: k141_22_4

6. Carbamate kinase, EC 2.7.2.2
   ATP + CO2 + Ammonium ⇌ ADP + Carbamoyl phosphate + 2 H+  (cytosol)
   Genes: k141_22_19 or k141_78_58 or k141_79_69 or k141_80_162

7. Cyanate aminohydrolase, EC 4.2.1.104
   Cyanate + 3 H+ + Bicarbonate → 2 CO2 + Ammonium  (cytosol)

8. Carboxylic acid dissociation
   CO2 + H2O ⇌ Carbonic acid  (cytosol)
   Genes: k141_84_162

9. NADH:flavorubredoxin oxidoreductase, EC 1.7.1.14
   H+ + Nicotinamide adenine dinucleotide - reduced + 2 Nitric oxide → H2O + Nitrous oxide + Nicotinamide adenine dinucleotide  (cytosol)
   Genes: k141_16_75 and k141_16_76

10. Nitrate reductase (Ubiquinol-8)
   Nitrate [periplasm] + Ubiquinol-8 [cytosol] → H2O [periplasm] + Nitrite [periplasm] + Ubiquinone-8 [cytosol]
   Genes: (k141_42_28 and k141_42_31 and k141_42_32) or (k141_42_28 and k141_42_29 and k141_42_30 and k141_42_31 and k141_42_32)

11. Nitrite Reductase (Ubiquinole-8, periplasm)
   2 H+ [periplasm] + Nitrite [periplasm] + 3 Ubiquinol-8 [cytosol] → 2 H2O [periplasm] + Ammonium [periplasm] + 3 Ubiquinone-8 [cytosol]
   Genes: (k141_55_61 and k141_55_62 and k141_55_64) or (k141_55_61 and k141_55_62 and k141_55_63 and k141_55_64)

12. Nitrite Reductase (Menaquinole-8, periplasm)
   2 H+ [periplasm] + 3 Menaquinol 8 [cytosol] + Nitrite [periplasm] → 2 H2O [periplasm] + 3 Menaquinone 8 [cytosol] + Ammonium [periplasm]
   Genes: (k141_55_61 and k141_55_62 and k141_55_64) or (k141_55_61 and k141_55_62 and k141_55_63 and k141_55_64)

13. Nitrate reductase (Menaquinol-8) (periplasm), EC 1.7.99.4
   Menaquinol 8 [cytosol] + Nitrate [periplasm] → H2O [periplasm] + Menaquinone 8 [cytosol] + Nitrite [periplasm]
   Genes: (k141_42_28 and k141_42_31 and k141_42_32) or (k141_42_27 and k141_42_28 and k141_42_31 and k141_42_32)

14. Nitric oxide dioxygenase, EC 1.14.12.17
   Nicotinamide adenine dinucleotide - reduced + 2 Nitric oxide + 2 O2 → H+ + Nicotinamide adenine dinucleotide + 2 Nitrate  (cytosol)
   Genes: k141_54_159

15. Ferredoxin-nitrate reductase, EC 1.7.7.2
   2 Reduced ferredoxin + 2 H+ + Nitrate → 2 Oxidized ferredoxin + H2O + Nitrite  (cytosol)
   Genes: k141_88_14

16. Nitrite Reductase (NADPH), EC 1.7.1.4
   5 H+ + 3 Nicotinamide adenine dinucleotide phosphate - reduced + Nitrite → 2 H2O + 3 Nicotinamide adenine dinucleotide phosphate + Ammonium  (cytosol)
   Genes: k141_17_156

17. Nitrite reductase (NADH)
   4 H+ + 3 Nicotinamide adenine dinucleotide - reduced + Nitrite → H2O + 3 Nicotinamide adenine dinucleotide + Ammonium hydroxide  (cytosol)
   Genes: k141_17_156

18. Nitrite reductase (NADPH), EC 1.7.1.4
   4 H+ + 3 Nicotinamide adenine dinucleotide phosphate - reduced + Nitrite → H2O + 3 Nicotinamide adenine dinucleotide phosphate + Ammonium hydroxide  (cytosol)
   Genes: k141_17_156

19. Nitrate reductase (NADH), EC 1.7.1.1, 1.7.1.2
   H+ + Nicotinamide adenine dinucleotide - reduced + Nitrate → H2O + Nicotinamide adenine dinucleotide + Nitrite  (cytosol)
   Genes: k141_16_126 or k141_70_48

20. Nitrate reductase (Cytochrome c) periplasmic
   2 Ferrocytochrome C [cytosol] + 4 H+ [cytosol] + Nitrate [cytosol] → 2 Ferricytochrome c [cytosol] + H2O [cytosol] + 2 H+ [periplasm] + Nitrite [cytosol]
   Genes: (k141_51_393 and k141_51_394) or (k141_51_393 and k141_51_394 and k141_51_396)

21. Nitric oxide dioxygenase, EC 1.14.12.17
   Nicotinamide adenine dinucleotide phosphate - reduced + 2 Nitric oxide + 2 O2 → H+ + Nicotinamide adenine dinucleotide phosphate + 2 Nitrate  (cytosol)
   Genes: k141_54_159

22. Tyramine:oxygen oxidoreductase(deaminating)(flavin-containing) (periplasm), EC 1.4.3.21, 1.4.3.22, 1.4.3.4, 1.4.9.2, 1.4.99.4
   H2O + O2 + Tyramine → 4-Hydroxyphenylacetaldehyde + Hydrogen peroxide + Ammonium  (periplasm)

23. Urea carboxylase, EC 6.3.4.6
   ATP + Bicarbonate + Urea ⇌ ADP + Allophanate + H+ + Phosphate  (cytosol)
   Genes: k141_91_38

24. Allophanate hydrolase, EC 3.5.1.54
   Allophanate + H2O + 3 H+ → 2 CO2 + 2 Ammonium  (cytosol)
   Genes: k141_91_38 or k141_91_39 or (k141_91_38 and k141_91_39)

25. Glutamate dehydrogenase (NAD), EC 1.4.1.2, 1.4.1.3, 1.4.1.4
   L-Glutamate + H2O + Nicotinamide adenine dinucleotide ⇌ 2-Oxoglutarate + 2 H+ + Nicotinamide adenine dinucleotide - reduced + Ammonia  (cytosol)
   Genes: k141_70_263

26. L-glutamate ferredoxin oxidoreductase, EC 1.4.7.1
   2-Oxoglutarate + 2 Reduced ferredoxin + L-Glutamine + 2 H+ → 2 Oxidized ferredoxin + 2 L-Glutamate  (cytosol)
   Genes: k141_47_210

Genes: k141_22_14, k141_22_10, k141_78_57, k141_91_38, k141_91_39, k141_22_19, k141_78_58, k141_79_69, k141_80_162, k141_70_263, k141_47_210, k141_84_162, k141_88_14, k141_16_75, k141_16_76, k141_16_126, k141_70_48, k141_42_28, k141_42_31, k141_42_32, k141_42_29, k141_42_30, k141_42_27, k141_51_393, k141_51_394, k141_51_396, k141_54_159, k141_17_156, k141_55_61, k141_55_62, k141_55_64, k141_55_63, k141_22_13, k141_22_4

Subsystem: Nitrogen metabolism